# DNA replication - Corynebacterium pseudotuberculosis 1/06-A
KEGG pathway cod03030
Organism: Corynebacterium pseudotuberculosis 1/06-A (Prokaryotes > Bacteria > Actinomycetota > Corynebacterium)
The steps and any description are KEGG's general ones. This genome's genes are matched to them by orthology.
Class: Genetic Information Processing > Replication and repair

Genes
* dnaQ1 (Cp106_0157): DNA polymerase III subunit epsilon [K02342; EC 2.7.7.7]
* dnaQ2 (Cp106_0851): DNA polymerase III subunit epsilon [K02342; EC 2.7.7.7]
* polC (Cp106_1347): DNA polymerase III PolC [K02342; EC 2.7.7.7]
* dnaE (Cp106_1355): DNA polymerase III subunit alpha [K02337; EC 2.7.7.7]
* dnaX (Cp106_0222): DNA polymerase III subunit gamma/tau [K02341; EC 2.7.7.7]
* holA (Cp106_1532): DNA polymerase III subunit delta [K02340; EC 2.7.7.7]
* dnaN (Cp106_0002): DNA polymerase III subunit beta [K02338; EC 2.7.7.7]
* dnaB (Cp106_1982): Replicative DNA helicase [K02314; EC 5.6.2.3]
* Cp106_1576: Single-strand binding protein [K03111]
* ssb1 (Cp106_1987): Single-strand DNA-binding protein [K03111]
* Cp106_1451: Bifunctional RNase H/acid phosphatase [K22316; EC 3.1.26.4, 3.1.3.73]
* rnhB (Cp106_1297): Ribonuclease HII [K03470; EC 3.1.26.4]
* polA (Cp106_0914): DNA polymerase I [K02335; EC 2.7.7.7]
* ligA (Cp106_0852): NAD-dependent DNA ligase LigA [K01972; EC 6.5.1.2]
